One subsystem of LPL_RA7 (Devlin-Moyer/macaw), a genome-scale metabolic model of Lactiplantibacillus plantarum WCFS1: 3 reactions and 3 genes.

1. dTDP-3-amino-3,6-dideoxy-alpha-D-glucopyranose transaminase, EC 2.6.1.89
   2-oxoglutarate + dTDP-3-amino-3,6-dideoxy-alpha-D-glucopyranose ⇌ dTDP-3-dehydro-6-deoxy-alpha-D-glucopyranose + L-glutamate  (system)
   Genes: lp_0486

2. glucose-1-phosphate thymidylyltransferase;dTDP-glucose pyrophosphorylase, EC 2.7.7.24
   alpha-D-glucopyranose 1-phosphate + H+ + dTTP ⇌ dTDP-alpha-D-glucose + diphosphate  (system)
   Genes: lp_1186

3. dTDP-glucose 4,6-dehydratase;dTDP-glucose-4,6-dehydratase;dTDP-D-glucose 4,6-dehydratase, EC 4.2.1.46
   dTDP-alpha-D-glucose → dTDP-4-dehydro-6-deoxy-alpha-D-glucopyranose + H2O  (system)
   Genes: lp_1189

Genes: lp_0486, lp_1186, lp_1189

Subsystem: dTDP-3-acetamido-3,6-dideoxy-alpha-D-glucose biosynthesis